redball (asaldivar93/haematococcus_lacustris): G_Urea degradation
Organism: an organism or community that the file does not name
3 reactions and 2 genes.

1. allophanate hydrolase, mitochondria (ALPHm), EC 3.5.1.54
   Allophanate + 3 H+ + H2O => 2 CO2 + 2 Ammonium  (mitochondrion)
   Genes: KAJ9511701.1
   Rhea 19029; MetaNetX MNXR95786

2. urea carboxylase (URCB), EC 6.3.4.6
   ATP + Bicarbonate + Urea => ADP + Allophanate + 2 H+ + Phosphate  (cytoplasm)
   Genes: KAJ9513013.1
   Rhea 20896; MetaNetX MNXR105149

3. allophanate hydrolase (ALPHNH), EC 3.5.1.54
   Allophanate + 3 H+ + H2O => 2 CO2 + 2 Ammonium  (cytoplasm)
   Genes: KAJ9511701.1

Genes: KAJ9511701.1, KAJ9513013.1